One subsystem of KBase model GCF_000412695.1, a genome-scale metabolic model of Metapseudomonas resinovorans NBRC 106553: 20 reactions and 53 genes.
The model file names no subsystems; reactions are grouped by the subsystem or pathway that their identifiers have in BiGG, VMH, KEGG or MetaCyc, so a group may be only a fragment of its pathway.

1. ATP:oxaloacetate carboxy-lyase (transphosphorylating;phosphoenolpyruvate-forming), EC 4.1.1.49
   ATP + Oxaloacetate → ADP + CO2 + Phosphoenolpyruvate  (cytosol)
   Genes: PCA10_RS26995

2. ATP:pyruvate 2-O-phosphotransferase, EC 2.7.1.40
   ATP + Pyruvate ⇌ ADP + Phosphoenolpyruvate + H+  (cytosol)
   Genes: PCA10_RS09445 and PCA10_RS23080

3. 2-phospho-D-glycerate hydro-lyase (phosphoenolpyruvate-forming), EC 4.2.1.11
   2-Phospho-D-glycerate ⇌ H2O + Phosphoenolpyruvate  (cytosol)
   Genes: PCA10_RS22430

4. (S)-Lactate:NAD+ oxidoreductase, EC 1.1.1.27
   NAD + L-Lactate ⇌ NADH + Pyruvate + H+  (cytosol)
   Genes: PCA10_RS04875 and PCA10_RS13685 and PCA10_RS29145 and PCA10_RS24610

5. pyruvate:thiamin diphosphate acetaldehydetransferase (decarboxylating), EC 1.2.4.1, 2.2.1.6, 4.1.1.1
   Pyruvate + TPP + H+ → CO2 + 2-Hydroxyethyl-ThPP  (cytosol)
   Genes: (PCA10_RS24230 and PCA10_RS24235) or PCA10_RS26140

6. 2-(alpha-Hydroxyethyl)thiamine diphosphate:lipoamide, EC 1.2.4.1
   Lipoamide + 2-Hydroxyethyl-ThPP ⇌ TPP + S-Acetyldihydrolipoamide  (cytosol)
   Genes: PCA10_RS26140

7. acetyl-CoA:enzyme N6-(dihydrolipoyl)lysine S-acetyltransferase, EC 2.3.1.12
   Acetyl-CoA + Dihydrolipoamide ⇌ CoA + S-Acetyldihydrolipoamide  (cytosol)
   Genes: PCA10_RS26145

8. 2-Phospho-D-glycerate 2,3-phosphomutase, EC 5.4.2.1, 5.4.2.11, 5.4.2.12
   2-Phospho-D-glycerate ⇌ 3-Phosphoglycerate  (cytosol)
   Genes: PCA10_RS26670

9. ATP:3-phospho-D-glycerate 1-phosphotransferase, EC 2.7.2.3
   ATP + 3-Phosphoglycerate ⇌ ADP + 1,3-Bisphospho-D-glycerate  (cytosol)
   Genes: PCA10_RS01845

10. D-Glyceraldehyde-3-phosphate:NAD+ oxidoreductase(phosphorylating), EC 1.2.1.12, 1.2.1.59
   NAD + Phosphate + Glyceraldehyde3-phosphate ⇌ NADH + H+ + 1,3-Bisphospho-D-glycerate  (cytosol)
   Genes: PCA10_RS17735 and PCA10_RS07980

11. 3-Phospho-D-glyceroyl phosphate phosphohydrolase, EC 3.6.1.7
   H2O + 1,3-Bisphospho-D-glycerate → Phosphate + H+ + 3-Phosphoglycerate  (cytosol)
   Genes: PCA10_RS22055

12. D-Glyceraldehyde-3-phosphate:NADP+ oxidoreductase(phosphorylating), EC 1.2.1.13, 1.2.1.59
   NADPH + H+ + 1,3-Bisphospho-D-glycerate → NADP + Phosphate + Glyceraldehyde3-phosphate  (cytosol)
   Genes: PCA10_RS10520

13. D-glyceraldehyde-3-phosphate aldose-ketose-isomerase, EC 5.3.1.1
   Glyceraldehyde3-phosphate ⇌ Glycerone-phosphate  (cytosol)
   Genes: PCA10_RS24500

14. Ethanol:NAD+ oxidoreductase, EC 1.1.1.1, 1.1.1.71
   NAD + Ethanol ⇌ NADH + H+ + Acetaldehyde  (cytosol)
   Genes: PCA10_RS15475 and PCA10_RS03610 and PCA10_RS26965 and PCA10_RS27850 and PCA10_RS14770 and PCA10_RS11810 and PCA10_RS12865 and PCA10_RS14700 and PCA10_RS15750

15. Acetaldehyde:NAD+ oxidoreductase, EC 1.2.1.3, 1.2.1.5
   H2O + NAD + Acetaldehyde → NADH + Acetate + 2 H+  (cytosol)
   Genes: PCA10_RS13950 and PCA10_RS03815 and PCA10_RS27505 and PCA10_RS21560 and PCA10_RS04215 and PCA10_RS16105 and PCA10_RS12860 and PCA10_RS07035 and PCA10_RS13155 and PCA10_RS15755 and PCA10_RS13480 and PCA10_RS19285 and PCA10_RS01295 and PCA10_RS07740 and PCA10_RS23485 and PCA10_RS24690 and PCA10_RS15505 and PCA10_RS17995

16. Acetate:CoA ligase (AMP-forming), EC 6.2.1.1
   ATP + CoA + Acetate ⇌ PPi + AMP + Acetyl-CoA + H+  (cytosol)
   Genes: PCA10_RS24390 and PCA10_RS11400 and PCA10_RS21120

17. alpha-D-Glucose 1-phosphate 1,6-phosphomutase, EC 5.4.2.2, 5.4.2.5
   Glucose-1-phosphate ⇌ D-glucose-6-phosphate  (cytosol)
   Genes: PCA10_RS27550

18. alpha-D-Glucose 6-phosphate ketol-isomerase, EC 5.1.3.15, 5.3.1.9
   D-glucose-6-phosphate ⇌ beta-D-Glucose 6-phosphate  (cytosol)
   Genes: PCA10_RS24375

19. beta-D-Glucose 6-phosphate ketol-isomerase, EC 5.3.1.9
   beta-D-Glucose 6-phosphate ⇌ D-fructose-6-phosphate  (cytosol)
   Genes: PCA10_RS24375

20. D-glucose 1-epimerase, EC 5.1.3.3
   D-Glucose ⇌ beta-D-Glucose  (cytosol)
   Genes: PCA10_RS27825 and PCA10_RS03130

Subsystem: Glycolysis / Gluconeogenesis